One subsystem of KBase model GCF_000017305.1, a genome-scale metabolic model of Kineococcus radiotolerans SRS30216 = ATCC BAA-149: 9 reactions and 9 genes.
The model file names no subsystems; reactions are grouped by the subsystem or pathway that their identifiers have in BiGG, VMH, KEGG or MetaCyc, so a group may be only a fragment of its pathway.

- 2-Aceto-2-hydroxybutanoate <=> (R)-3-Hydroxy-3-methyl-2-oxopentanoate in the cytosol. (S)-2-Aceto-2-hydroxybutanoate:NADP+ oxidoreductase (isomerizing) (EC 1.1.1.86, 5.4.99.3), encoded by KRAD_RS04390.
- NADP + 2,3-Dihydroxy-3-methylvalerate <=> NADPH + H+ + (R)-3-Hydroxy-3-methyl-2-oxopentanoate in the cytosol. (R)-2,3-Dihydroxy-3-methylpentanoate:NADP+ oxidoreductase (isomerizing) (EC 1.1.1.86), encoded by KRAD_RS04390.
- Pyruvate + L-Valine <=> L-Alanine + 3-Methyl-2-oxobutanoate in the cytosol. L-Valine:pyruvate aminotransferase (EC 2.6.1.66), encoded by KRAD_RS06395.
- H2O + Acetyl-CoA + 3-Methyl-2-oxobutanoate => CoA + H+ + 2-Isopropylmalate in the cytosol. acetyl-CoA:3-methyl-2-oxobutanoate C-acetyltransferase (thioester-hydrolysing, carboxymethyl-forming) (EC 2.3.3.13, 4.1.3.12), encoded by KRAD_RS17085.
- 2-Isopropylmalate <=> H2O + 2-Isopropylmaleate in the cytosol. 2-Isopropylmalate hydro-lyase (EC 4.2.1.33), encoded by KRAD_RS04265 or KRAD_RS04270 or (KRAD_RS04265 and KRAD_RS04270).
- 3-Isopropylmalate <=> H2O + 2-Isopropylmaleate in the cytosol. 3-Isopropylmalate hydro-lyase (EC 4.2.1.33), encoded by KRAD_RS04265 or KRAD_RS04270 or (KRAD_RS04265 and KRAD_RS04270).
- NAD + 3-Isopropylmalate <=> NADH + H+ + 2-isopropyl-3-oxosuccinate in the cytosol. 3-Isopropylmalate:NAD+ oxidoreductase (EC 1.1.1.85), encoded by KRAD_RS21555 and KRAD_RS04315.
- 2,3-Dihydroxy-3-methylvalerate => H2O + 3MOP in the cytosol. (R)-2,3-Dihydroxy-3-methylpentanoate hydro-lyase (EC 4.2.1.9), encoded by KRAD_RS04405 and KRAD_RS01520.
- NADP + 2,3-Dihydroxy-isovalerate <=> NADPH + H+ + 2-Oxo-3-hydroxyisovalerate in the cytosol. (R)-2,3-Dihydroxy-3-methylbutanoate:NADP+ oxidoreductase (isomerizing) (EC 1.1.1.86), encoded by KRAD_RS04390.

Subsystem: Valine, leucine and isoleucine biosynthesis